Ubiquinone and other terpenoid-quinone biosynthesis in Helicobacter pylori GAM114Ai
Subsystem of AGORA2 Helicobacter pylori GAM114Ai, a genome-scale metabolic model of Helicobacter pylori GAM114Ai, version 2.01. It holds 19 reactions and 8 genes.
Reactions are grouped by the subsystem they have in other AGORA2 strains.

1. S-adenosylmethione:2-demthylmenaquinone methyltransferase (menaquinone 8) (AMMQT8r)
   2-Demethylmenaquinone 8 + S-Adenosyl-L-methionine ⇌ S-Adenosyl-L-homocysteine + H+ + Menaquinone 8  (cytoplasm)
   Genes: 1159024.3.469.peg

2. Chorismate dehydratase (CHDHR)
   chorismate → 3-[(1-Carboxyvinyl)oxy]benzoate + H2O  (cytoplasm)
   Genes: 1159024.3.274.peg

3. Aminodeoxyfutalosine synthase (ADXFTSNT)
   3-[(1-Carboxyvinyl)oxy]benzoate + S-Adenosyl-L-methionine + H2O → 6-Amino-6-deoxyfutalosine + Bicarbonate + L-methionine  (cytoplasm)
   Genes: 1159024.3.609.peg

4. Aminodeoxyfutalosine deaminase (ADXFTDA)
   6-Amino-6-deoxyfutalosine + H2O → Futalosinate + Ammonium  (cytoplasm)
   Genes: 1159024.3.131.peg

5. Futalosine hydrolase (FTHD)
   Futalosinate + H2O → Dehypoxanthine futalosinate + Hypoxanthine  (cytoplasm)
   Genes: 1159024.3.131.peg

6. Dehypoxanthine futalosine:S-adenosyl-L-methionine oxidoreductase (cyclizing) (DXFTOR)
   S-Adenosyl-L-methionine + Dehypoxanthine futalosinate → Cyclic dehypoxanthine futalosine + 5-Deoxyadenosine + H+ + L-methionine  (cytoplasm)
   Genes: 1159024.3.607.peg

7. 1,4-dihydroxy-6-naphthoate synthase (predicted reaction) (DH6NPHS)
   Cyclic dehypoxanthine futalosine → 1,4-dihydroxy-6-naphthoate + D-Glyceraldehyde  (cytoplasm)
   Genes: 1159024.3.965.peg

8. 1,4-dihydroxy-6-naphthoate octaprenyltransferase (predicted reaction) (DH6NAOT4)
   1,4-dihydroxy-6-naphthoate + H+ + all-trans-Octaprenyl diphosphate → 2-Demethylmenaquinol 8 + CO2 + Diphosphate  (cytoplasm)
   Genes: 1159024.3.363.peg or 1159024.3.1587.peg

9. S-adenosylmethione:2-demthylmenaquinole methyltransferase (menaquinone 8) (AMMQLT8), EC 2.1.1.163
   2-Demethylmenaquinol 8 + S-Adenosyl-L-methionine → S-Adenosyl-L-homocysteine + H+ + Menaquinol 8  (cytoplasm)

10. Aminodeoxyfutalosine nucleosidase (ADXFTNS)
   6-Amino-6-deoxyfutalosine + H2O → Adenine + Dehypoxanthine futalosinate + H+  (cytoplasm)
   Genes: 1159024.3.131.peg

11. Chorismate pyruvate lyase (CHRPL), EC 4.1.3.40
   chorismate → 4-hydroxybenzoate + Pyruvate  (cytoplasm)

12. Hydroxybenzoate octaprenyltransferase (HBZOPT), EC 2.5.1.39
   4-hydroxybenzoate + all-trans-Octaprenyl diphosphate → 3-Octaprenyl-4-hydroxybenzoate + Diphosphate  (cytoplasm)

13. Octaprenyl-hydroxybenzoate decarboxylase (OPHBDC), EC 4.1.1.-
   3-Octaprenyl-4-hydroxybenzoate + H+ → 2-Octaprenylphenol + CO2  (cytoplasm)

14. 2-Octaprenylphenol hydroxylase (anaerobic) (OPHHX3)
   2-Octaprenylphenol + 2 ATP + 3 H2O + NAD+ → 2-Octaprenyl-6-hydroxyphenol + 2 ADP + 3 H+ + NADH + 2 phosphate  (cytoplasm)

15. 2-octaprenyl-6-hydroxyphenol methylase (OHPHM), EC 2.1.1.222, 2.1.1.64
   2-Octaprenyl-6-hydroxyphenol + S-Adenosyl-L-methionine → 2-Octaprenyl-6-methoxyphenol + S-Adenosyl-L-homocysteine + H+  (cytoplasm)

16. 2-octaprenyl-6-methoxyphenol hydroxylase (anaerobic) (OMPHHX3), EC 1.14.13.-
   2-Octaprenyl-6-methoxyphenol + 2 ATP + 3 H2O + NAD+ → 2-Octaprenyl-6-methoxy-1,4-benzoquinol + 2 ADP + 3 H+ + NADH + 2 phosphate  (cytoplasm)

17. 2-Octaprenyl-6-methoxy-benzoquinol methylase (OMBZLM), EC 2.1.1.201
   2-Octaprenyl-6-methoxy-1,4-benzoquinol + S-Adenosyl-L-methionine → 2-Octaprenyl-3-methyl-6-methoxy- 1,4-benzoquinol + S-Adenosyl-L-homocysteine + H+  (cytoplasm)

18. 2-Octaprenyl-3-methyl-6-methoxy-1,4-benzoquinol hydroxylase (anaerobic) (OMMBLHX3), EC 1.14.13.-
   2-Octaprenyl-3-methyl-6-methoxy- 1,4-benzoquinol + 2 ATP + 3 H2O + NAD+ → 2-Octaprenyl-3-methyl-5-hydroxy-6-methoxy-1,4-benzoquinol + 2 ADP + 3 H+ + NADH + 2 phosphate  (cytoplasm)

19. 3-Dimethylubiquinonol 3-methyltransferase (DMQMT), EC 2.1.1.64
   2-Octaprenyl-3-methyl-5-hydroxy-6-methoxy-1,4-benzoquinol + S-Adenosyl-L-methionine → S-Adenosyl-L-homocysteine + H+ + Ubiquinol-8  (cytoplasm)